One subsystem of GCF_000016525.1-checkpoint (canc1993/cheshire-gapfilling), a genome-scale metabolic model of an organism or community that the file does not name: 47 reactions and 25 genes.
The model file names no subsystems; reactions are grouped by the subsystem or pathway that their identifiers have in BiGG, VMH, KEGG or MetaCyc, so a group may be only a fragment of its pathway.

1. D-alanine-D-alanine ligase (reversible), EC 6.3.2.4
   2 D-Alanine + ATP <-> ADP + D-Alanyl-D-alanine + H+ + Phosphate  (cytosol)
   Genes: WP_011953845.1

2. UDP-N-acetylmuramoyl-L-alanyl-D-glutamyl-meso-2,6-diaminopimeloyl-D-alanyl-D-alanine synthetase, EC 6.3.2.10
   D-Alanyl-D-alanine + ATP + UDP-N-acetylmuramoyl-L-alanyl-D-gamma-glutamyl-meso-2,6-diaminopimelate -> ADP + H+ + Phosphate + UDP-N-acetylmuramoyl-L-alanyl-D-glutamyl-meso-2,6-diaminopimeloyl-D-alanyl-D-alanine  (cytosol)

3. Phospho-N-acetylmuramoyl-pentapeptide-transferase (meso-2,6-diaminopimelate), EC 2.7.8.13
   Undecaprenyl phosphate + UDP-N-acetylmuramoyl-L-alanyl-D-glutamyl-meso-2,6-diaminopimeloyl-D-alanyl-D-alanine -> Undecaprenyl-diphospho-N-acetylmuramoyl-L-alanyl-D-glutamyl-meso-2,6-diaminopimeloyl-D-alanyl-D-alanine + UMP  (cytosol)

4. UDP-N-acetylglucosamine-N-acetylmuramyl-(pentapeptide)pyrophosphoryl-undecaprenol N-acetylglucosamine transferase, EC 2.4.1.227
   UDP-N-acetyl-D-glucosamine + Undecaprenyl-diphospho-N-acetylmuramoyl-L-alanyl-D-glutamyl-meso-2,6-diaminopimeloyl-D-alanyl-D-alanine -> H+ + Undecaprenyl-diphospho-N-acetylmuramoyl-(N-acetylglucosamine)-L-ala-D-glu-meso-2,6-diaminopimeloyl-D-ala-D-ala + UDP  (cytosol)

5. Fatty-acid-CoA ligase (decanoate transport via vectoral Co-A coupling)
   ATP [cytosol] + CoA [cytosol] + Decanoate (n-C10:0) [periplasm] + H+ [periplasm] -> AMP [cytosol] + Decanoyl-CoA (n-C10:0CoA) [cytosol] + H+ [cytosol] + Diphosphate [cytosol]
   Genes: G_WP_004032115_1 or WP_004033855.1 or WP_004034531.1

6. Fatty-acid-CoA thioesterase (decanoate), EC 3.1.2.2
   Decanoyl-CoA (n-C10:0CoA) + H2O -> CoA + Decanoate (n-C10:0) + H+  (cytosol)

7. Fatty-acid-CoA ligase (dodecanoate transport via vectoral Co-A coupling)
   ATP [cytosol] + CoA [cytosol] + Dodecanoate (n-C12:0) [periplasm] + H+ [periplasm] -> AMP [cytosol] + Dodecanoyl-CoA (n-C12:0CoA) [cytosol] + H+ [cytosol] + Diphosphate [cytosol]
   Genes: G_WP_004032115_1 or WP_004033855.1 or WP_004034531.1

8. Fatty-acid-CoA thioesterase (dodecanoate), EC 3.1.2.2
   Dodecanoyl-CoA (n-C12:0CoA) + H2O -> CoA + Dodecanoate (n-C12:0) + H+  (cytosol)

9. Fatty-acid-CoA ligase (tetradecanoate transport via vectoral Co-A coupling)
   ATP [cytosol] + CoA [cytosol] + H+ [periplasm] + Tetradecanoate (n-C14:0) [periplasm] -> AMP [cytosol] + H+ [cytosol] + Diphosphate [cytosol] + Tetradecanoyl-CoA (n-C14:0CoA) [cytosol]
   Genes: G_WP_004032115_1 or WP_004033855.1 or WP_004034531.1

10. Fatty-acid-CoA thioesterase (tetradecanoate), EC 3.1.2.2
   H2O + Tetradecanoyl-CoA (n-C14:0CoA) -> CoA + H+ + Tetradecanoate (n-C14:0)  (cytosol)

11. Fatty-acid-CoA ligase (tetradecenoate transport via vectoral Co-A coupling)
   ATP [cytosol] + CoA [cytosol] + H+ [periplasm] + Tetradecenoate (n-C14:1) [periplasm] -> AMP [cytosol] + H+ [cytosol] + Diphosphate [cytosol] + Tetradecenoyl-CoA (n-C14:1CoA) [cytosol]
   Genes: G_WP_004032115_1 or WP_004033855.1 or WP_004034531.1

12. Fatty-acid-CoA thioesterase (tetradecenoate)
   H2O + Tetradecenoyl-CoA (n-C14:1CoA) -> CoA + H+ + Tetradecenoate (n-C14:1)  (cytosol)

13. Fatty-acid-CoA ligase (hexadecanoate transport via vectoral Co-A coupling)
   ATP [cytosol] + CoA [cytosol] + H+ [periplasm] + Hexadecanoate (n-C16:0) [periplasm] -> AMP [cytosol] + H+ [cytosol] + Palmitoyl-CoA (n-C16:0CoA) [cytosol] + Diphosphate [cytosol]
   Genes: G_WP_004032115_1 or WP_004033855.1 or WP_004034531.1

14. Fatty-acid-CoA thioesterase (hexadecanoate), EC 3.1.2.22
   H2O + Palmitoyl-CoA (n-C16:0CoA) -> CoA + H+ + Hexadecanoate (n-C16:0)  (cytosol)

15. Fatty-acid-CoA ligase (hexadecenoate transport via vectoral Co-A coupling)
   ATP [cytosol] + CoA [cytosol] + H+ [periplasm] + Hexadecenoate (n-C16:1) [periplasm] -> AMP [cytosol] + H+ [cytosol] + Hexadecenoyl-CoA (n-C16:1CoA) [cytosol] + Diphosphate [cytosol]
   Genes: G_WP_004032115_1 or WP_004033855.1 or WP_004034531.1

16. Fatty-acid-CoA thioesterase (hexadecenoate)
   H2O + Hexadecenoyl-CoA (n-C16:1CoA) -> CoA + H+ + Hexadecenoate (n-C16:1)  (cytosol)

17. Fatty-acid-CoA ligase (octadecanoate transport via vectoral Co-A coupling)
   ATP [cytosol] + CoA [cytosol] + H+ [periplasm] + Octadecanoate (n-C18:0) [periplasm] -> AMP [cytosol] + H+ [cytosol] + Diphosphate [cytosol] + Stearoyl-CoA (n-C18:0CoA) [cytosol]
   Genes: G_WP_004032115_1 or WP_004033855.1 or WP_004034531.1

18. Fatty-acid-CoA thioesterase (octadecanoate), EC 3.1.2.2
   H2O + Stearoyl-CoA (n-C18:0CoA) -> CoA + H+ + Octadecanoate (n-C18:0)  (cytosol)

19. Fatty-acid-CoA ligase (octadecenoate transport via vectoral Co-A coupling)
   ATP [cytosol] + CoA [cytosol] + H+ [periplasm] + Octadecenoate (n-C18:1) [periplasm] -> AMP [cytosol] + H+ [cytosol] + Octadecenoyl-CoA (n-C18:1CoA) [cytosol] + Diphosphate [cytosol]
   Genes: G_WP_004032115_1 or WP_004033855.1 or WP_004034531.1

20. Fatty-acid-CoA ligase (hexanoate transport via vectoral Co-A coupling)
   ATP [cytosol] + CoA [cytosol] + H+ [periplasm] + Hexanoate (n-C6:0) [periplasm] -> AMP [cytosol] + H+ [cytosol] + Hexanoyl-CoA (n-C6:0CoA) [cytosol] + Diphosphate [cytosol]
   Genes: G_WP_004032115_1 or WP_004033855.1 or WP_004034531.1

21. Fatty-acid-CoA ligase (octanoate transport via vectoral Co-A coupling)
   ATP [cytosol] + CoA [cytosol] + H+ [periplasm] + Octanoate (n-C8:0) [periplasm] -> AMP [cytosol] + H+ [cytosol] + Octanoyl-CoA (n-C8:0CoA) [cytosol] + Diphosphate [cytosol]
   Genes: G_WP_004032115_1 or WP_004033855.1 or WP_004034531.1

22. Glucosamine-1-phosphate N-acetyltransferase, EC 2.3.1.157
   Acetyl-CoA + D-Glucosamine 1-phosphate -> N-Acetyl-D-glucosamine 1-phosphate + CoA + H+  (cytosol)
   Genes: G_WP_011954028_1 or WP_011954229.1

23. UDP-N-acetylglucosamine diphosphorylase, EC 2.7.7.23
   N-Acetyl-D-glucosamine 1-phosphate + H+ + UTP -> Diphosphate + UDP-N-acetyl-D-glucosamine  (cytosol)
   Genes: G_WP_011954028_1 or WP_011954229.1

24. UDP-N-acetylglucosamine 1-carboxyvinyltransferase, EC 2.5.1.7
   Phosphoenolpyruvate + UDP-N-acetyl-D-glucosamine -> Phosphate + UDP-N-acetyl-3-O-(1-carboxyvinyl)-D-glucosamine  (cytosol)

25. UDP-N-acetylenolpyruvoylglucosamine reductase, EC 1.3.1.98
   H+ + NADPH + UDP-N-acetyl-3-O-(1-carboxyvinyl)-D-glucosamine -> NADP+ + UDP-N-acetylmuramate  (cytosol)

26. UDP-N-acetylmuramoyl-L-alanine synthetase, EC 6.3.2.8
   L-Alanine + ATP + UDP-N-acetylmuramate -> ADP + H+ + Phosphate + UDP-N-acetylmuramoyl-L-alanine  (cytosol)
   Genes: G_WP_011953843_1 or WP_011954343.1

27. UDP-N-acetylmuramoyl-L-alanyl-D-glutamate synthetase, EC 6.3.2.9
   ATP + D-Glutamate + UDP-N-acetylmuramoyl-L-alanine -> ADP + H+ + Phosphate + UDP-N-acetylmuramoyl-L-alanyl-D-glutamate  (cytosol)
   Genes: G_WP_011953694_1 or WP_011953843.1 or WP_011954343.1

28. UDP-N-acetylmuramoyl-L-alanyl-D-glutamyl-meso-2,6-diaminopimelate synthetase, EC 6.3.2.13
   Meso-2,6-Diaminoheptanedioate + ATP + UDP-N-acetylmuramoyl-L-alanyl-D-glutamate -> ADP + H+ + Phosphate + UDP-N-acetylmuramoyl-L-alanyl-D-gamma-glutamyl-meso-2,6-diaminopimelate  (cytosol)
   Genes: G_WP_011954309_1 or WP_011954343.1 or WP_011954344.1

29. Alpha-D-glucose cytidylyltransferase, EC 2.7.7.33
   CTP + D-Glucose 1-phosphate + H+ <-> Diphosphate + CDP-glucose  (cytosol)

30. CDP glucose 4 6 dehydratase, EC 4.2.1.45
   CDP-glucose -> H2O + CDP-4-dehydro-6-deoxy-D-glucose  (cytosol)

31. CDP 4 dehydro 6 deoxyglucose reductase
   H+ + NADH + CDP-4-dehydro-6-deoxy-D-glucose -> H2O + NAD+ + CDP-4-dehydro-3-6-dideoxy-D-glucose  (cytosol)

32. CDP abequose synthase
   H+ + NADH + CDP-4-dehydro-3-6-dideoxy-D-glucose -> NAD+ + CDP-abequose  (cytosol)

33. Glucose-1-phosphate thymidylyltransferase, EC 2.7.7.24
   DTTP + D-Glucose 1-phosphate + H+ -> DTDPglucose + Diphosphate  (cytosol)
   Genes: G_WP_004036237_1 or WP_011954028.1

34. DTDPglucose 4,6-dehydratase, EC 4.2.1.46
   DTDPglucose -> DTDP-4-dehydro-6-deoxy-D-glucose + H2O  (cytosol)
   Genes: G_WP_011954431_1 or WP_011954445.1

35. DTDP-4-dehydrorhamnose 3,5-epimerase, EC 5.1.3.13
   DTDP-4-dehydro-6-deoxy-D-glucose -> DTDP-4-dehydro-6-deoxy-L-mannose  (cytosol)
   Genes: WP_011954430.1

36. DTDP-4-dehydrorhamnose reductase, EC 1.1.1.133
   DTDP-4-dehydro-6-deoxy-L-mannose + H+ + NADPH -> DTDP-L-rhamnose + NADP+  (cytosol)
   Genes: WP_011954427.1

37. UTP-glucose-1-phosphate uridylyltransferase (irreversible), EC 2.7.7.9
   D-Glucose 1-phosphate + H+ + UTP -> Diphosphate + UDPglucose  (cytosol)
   Genes: G_WP_011954028_1 or WP_011954627.1

38. Glutamine-fructose-6-phosphate transaminase, EC 2.6.1.16
   D-Fructose 6-phosphate + L-Glutamine -> D-Glucosamine 6-phosphate + L-Glutamate  (cytosol)
   Genes: G_WP_011954138_1 or WP_011954588.1

39. Phosphoglucosamine mutase, EC 5.4.2.10
   D-Glucosamine 1-phosphate <-> D-Glucosamine 6-phosphate  (cytosol)
   Genes: G_WP_004032407_1 or WP_004032415.1

40. Glutamate racemase, EC 5.1.1.3
   D-Glutamate <-> L-Glutamate  (cytosol)

41. Myo-inositol 1-phosphatase, EC 3.1.3.25
   H2O + 1D-myo-Inositol 1-phosphate -> Myo-Inositol + Phosphate  (cytosol)
   Genes: WP_011954144.1

42. O-antigen Acetyl-Transferase
   Acetyl-CoA + Undecaprenyl diphosphate galactose-rhamnose-mannose-abequose -> CoA + Undecaprenyl diphosphate galactose-rhamnose-mannose-abequose-acetyl  (cytosol)

43. Undecaprenyl-diphosphatase
   H2O + Undecaprenyl diphosphate -> H+ + Phosphate + Undecaprenyl phosphate  (cytosol)
   Genes: WP_011954350.1

44. Undecaprenyl-diphosphatase (periplasm)
   H2O + Undecaprenyl diphosphate -> H+ + Phosphate + Undecaprenyl phosphate  (extracellular space)
   Genes: WP_011954350.1

45. Undecaprenyl phosphate transport (external to cytoplasm)
   Undecaprenyl phosphate [extracellular space] -> Undecaprenyl phosphate [cytosol]

46. GDP-mannose phyrophosphatase, EC 3.6.1.21
   GDP-D-mannose + H2O -> GMP + 2 H+ + D-Mannose 1-phosphate  (cytosol)

47. Mannose-1-phosphate guanylyltransferase (GDP), EC 2.7.7.22
   GDP + H+ + D-Mannose 1-phosphate -> GDP-D-mannose + Phosphate  (cytosol)
   Genes: WP_011954028.1

Genes: WP_011953845.1, G_WP_004032115_1, WP_004033855.1, WP_004034531.1, G_WP_011954028_1, WP_011954229.1, G_WP_004036237_1, WP_011954028.1, WP_011954627.1, G_WP_011954138_1, WP_011954588.1, WP_011954144.1, G_WP_004032407_1, WP_004032415.1, WP_011954430.1, WP_011954427.1, G_WP_011954431_1, WP_011954445.1, G_WP_011954309_1, WP_011954343.1, WP_011954344.1, G_WP_011953694_1, WP_011953843.1, G_WP_011953843_1, WP_011954350.1

Subsystem: Cell Envelope Biosynthesis